170573.5 (emmamglass/ProbioticsAndWomensHealth): Alanine, aspartate and glutamate metabolism
Organism: Staphylococcus pettenkoferi
16 reactions and 23 genes.
The model file names no subsystems; reactions are grouped by the subsystem or pathway that their identifiers have in BiGG, VMH, KEGG or MetaCyc, so a group may be only a fragment of its pathway.
Gene identifiers with a prefix, such as let:O77CONTIG1_03057, appear to be sequence matches in KEGG and can belong to other species.

1. (S)-1-Pyrroline-5-Carboxylate:Nadp+ Oxidoreductase, EC 1.5.1.12
   1-Pyrroline-5-carboxylate + 2 H2O + NADP <=> NADPH + L-Glutamate + H+  (cytosol)
   Genes: let:O77CONTIG1_03057 or spet:CEP67_06635 or spet:CEP67_11635

2. L-Glutamate:NAD+ oxidoreductase (deaminating), EC 1.4.1.2, 1.4.1.3, 1.4.1.4
   H2O + NAD + L-Glutamate <=> 2-Oxoglutarate + NADH + NH3 + H+  (cytosol)
   Genes: spet:CEP67_11645

3. Glutamate Dehydrogenase 2, EC 1.4.1.3, 1.4.1.4
   H2O + NADP + L-Glutamate <=> NADPH + NH3 + 2-Oxoglutarate + H+  (cytosol)
   Genes: dpr:Despr_2778

4. 2-oxoglutarate-glutamate aminotransferase, EC 2.6.1.1
   2-Oxoglutarate + L-Aspartate <=> L-Glutamate + Oxaloacetate  (cytosol)
   Genes: tphg:FUT81_09625

5. 1-Pyrroline-5-Carboxylate Dehydrogenase, EC 1.5.1.12
   2 H2O + NAD + 1-Pyrroline-5-carboxylate <=> NADH + L-Glutamate + H+  (cytosol)
   Genes: let:O77CONTIG1_03057 or spet:CEP67_06635 or spet:CEP67_11635

6. Glutamate-Ammonia Ligase, EC 6.3.1.2
   ATP + NH3 + L-Glutamate => ADP + Phosphate + L-Glutamine + H+  (cytosol)
   Genes: spet:CEP67_01230 or spet:CEP67_08035

7. GLUN, EC 3.5.1.2, 3.5.1.38, 6.3.5.4
   H2O + L-Glutamine => NH3 + L-Glutamate  (cytosol)
   Genes: spet:CEP67_00705 or haxi:HAALTHF_04080n or spet:CEP67_00700

8. Gaba Transaminase, EC 2.6.1.19
   GABA + 2-Oxoglutarate <=> 4-Oxobutanoate + L-Glutamate  (cytosol)
   Genes: ssp:SSP0353 or sha:SH0459

9. Glucosamine--Fructose-6-Phosphate Aminotransferase (Isomerizing), EC 2.6.1.16
   L-Glutamine + D-fructose-6-phosphate <=> L-Glutamate + D-Glucosamine phosphate  (cytosol)
   Genes: spet:CEP67_04775 or lfb:C1X05_09295

10. 2-Oxosuccinamate amidohydrolase, EC 3.5.1.-, 3.5.1.3
   2-Oxosuccinamate + H2O <=> NH3 + Oxaloacetate  (cytosol)
   Genes: spet:CEP67_04140

11. 2-Oxoglutaramate amidohydrolase, EC 3.5.1.-, 3.5.1.111, 3.5.1.3
   2-Oxoglutaramate + H2O <=> NH3 + 2-Oxoglutarate  (cytosol)
   Genes: spet:CEP67_04140

12. L-Alanine:NAD+ oxidoreductase (deaminating), EC 1.4.1.1
   H2O + NAD + L-Alanine <=> NADH + NH3 + Pyruvate + H+  (cytosol)
   Genes: spet:CEP67_03000 or spet:CEP67_08390

13. ARGSS, EC 6.3.4.5
   L-Aspartate + Citrulline + ATP => L-Argininosuccinate + PPi + AMP + 2 H+  (cytosol)
   Genes: spet:CEP67_11660

14. 2-(Nomega-L-arginino)succinate arginine-lyase (fumarate-forming), EC 4.3.2.1
   L-Argininosuccinate <=> L-Arginine + Fumarate  (cytosol)
   Genes: spet:CEP67_11655

15. ASNN, EC 3.5.1.1, 3.5.1.38
   L-Asparagine + H2O => NH3 + L-Aspartate  (cytosol)
   Genes: lec:LGMK_02530 or spet:CEP67_01930 or slau:SLA_1544

16. L-Aspartate:ammonia ligase (AMP-forming), EC 6.3.1.1, 6.3.5.4
   ATP + NH3 + L-Aspartate => PPi + AMP + 2 H+ + L-Asparagine  (cytosol)